Nicotinate and nicotinamide metabolism in Limosilactobacillus fermentum
Subsystem of 1613.511 (emmamglass/ProbioticsAndWomensHealth), a genome-scale metabolic model of Limosilactobacillus fermentum. It holds 12 reactions and 16 genes.
The model file names no subsystems; reactions are grouped by the subsystem or pathway that their identifiers have in BiGG, VMH, KEGG or MetaCyc, so a group may be only a fragment of its pathway.
Gene identifiers with a prefix, such as saga:M5M_19155, appear to be sequence matches in KEGG and can belong to other species.

1. Quinolinate Synthase, EC 2.5.1.72
   Glycerone-phosphate + Iminoaspartate => Quinolinate + 2 H2O + Phosphate + H+  (cytosol)
   Genes: saga:M5M_19155

2. Rxnbwi-19.X, EC 2.7.1.23
   ATP + NAD <=> NADP + ADP + H+  (cytosol)
   Genes: lfe:LAF_0561

3. Nicotinamidase, EC 3.5.1.19, 3.5.1.4
   Nicotinamide + H2O <=> Niacin + NH3  (cytosol)
   Genes: tav:G4V39_05330

4. Nicotinate Phosphoribosyltransferase, EC 2.4.2.11
   Nicotinate ribonucleotide + PPi <=> PRPP + Niacin  (cytosol)
   Genes: lfe:LAF_1391 or aaxa:NCTC10138_01451 or lfr:LC40_0183

5. Atp:Nicotinamide-Nucleotide Adenylyltransferase, Nucleus, EC 2.7.7.1, 2.7.7.18
   Nicotinamide ribonucleotide + ATP <=> NAD + PPi  (cytosol)
   Genes: smf:Smon_0517 or lfe:LAF_1305 or vbc:C5Q97_19795 or clt:CM240_1495

6. ATP:N-ribosylnicotinamide 5'-phosphotransferase, EC 2.7.1.22
   N-Ribosylnicotinamide + ATP <=> ADP + H+ + Nicotinamide ribonucleotide  (cytosol)
   Genes: smf:Smon_0517

7. Nicotinamide ribonucleotide phosphohydrolase, EC 3.1.3.5
   H2O + Nicotinamide ribonucleotide <=> Phosphate + N-Ribosylnicotinamide  (cytosol)
   Genes: bana:BARAN1_0251

8. N-ribosylnicotinamide ribohydrolase, EC 3.2.2.-, 3.2.2.1
   H2O + N-Ribosylnicotinamide => H+ + Nicotinamide + beta-D-Ribofuranose  (cytosol)
   Genes: ppe:PEPE_0161 or lfe:LAF_1704 or maru:FIU81_09755

9. Nicotinamide-D-ribonucleotide amidohydrolase, EC 3.5.1.42
   H2O + Nicotinamide ribonucleotide <=> NH3 + Nicotinate ribonucleotide  (cytosol)
   Genes: lff:LBFF_0526

10. Atp:Nicotinamide-Nucleotide Adenylyltransferase, Nucleus, EC 2.7.7.1, 2.7.7.18
   ATP + Nicotinate ribonucleotide => Deamido-NAD + PPi  (cytosol)
   Genes: smf:Smon_0517 or lfe:LAF_1305 or vbc:C5Q97_19795 or clt:CM240_1495

11. Nad(+) Synthetase, EC 6.3.1.5, 6.3.5.1
   ATP + NH3 + Deamido-NAD => NAD + PPi + AMP + 2 H+  (cytosol)
   Genes: lff:LBFF_0264

12. Nicotinate D-ribonucleotide phosphohydrolase, EC 3.1.3.5
   H2O + Nicotinate ribonucleotide => Nicotinate D-ribonucleoside + Phosphate  (cytosol)
   Genes: bana:BARAN1_0251

Genes: saga:M5M_19155, tav:G4V39_05330, lfe:LAF_1391, aaxa:NCTC10138_01451, lfr:LC40_0183, smf:Smon_0517, lfe:LAF_1305, vbc:C5Q97_19795, clt:CM240_1495, ppe:PEPE_0161, lfe:LAF_1704, maru:FIU81_09755, bana:BARAN1_0251, lff:LBFF_0264, lff:LBFF_0526, lfe:LAF_0561